iAM957_Single-cell_model (extrevaro/CYANICA): Exchange and demand reactions
Organism: an organism or community that the file does not name
1 reaction.

Boundary reactions, cytosol, leaves the system: Ammonium.